Inositol phosphate metabolism in an organism or community that the file does not name
Subsystem of SRR9220398.asm1 (Gibbons-Lab/2021_microbiome_course_data), a genome-scale metabolic model of an organism or community that the file does not name. It holds 3 reactions and 2 genes.
The model file names no subsystems; reactions are grouped by the subsystem or pathway that their identifiers have in BiGG, VMH, KEGG or MetaCyc, so a group may be only a fragment of its pathway.

1. Myo Inositol 1 phosphate synthase (MI1PS), EC 5.5.1.4
   D-Glucose 6-phosphate → 1D-myo-Inositol 1-phosphate  (cytosol)
   Genes: k141_492_9

2. 1D-myo-inositol-3-phosphate lyase (isomerizing) (MI3PS), EC 5.5.1.4
   D-Glucose 6-phosphate ⇌ 1D-myo-Inositol 3-phosphate  (cytosol)

3. 1D-myo-Inositol 3-phosphate phosphohydrolase (MI3PP), EC 3.1.3.25
   H2O + 1D-myo-Inositol 3-phosphate → Myo-Inositol + Phosphate  (cytosol)
   Genes: k141_620_50